Cardiolipin Biosynthesis CL(15:0/a-15:0/i-15:0/a-21:0) (SMP0222513)

Organism: Homo sapiens
Category: Metabolite Pathway / Metabolic

Summary:
Cardiolipin (CL) is an important component of the inner mitochondrial membrane where it constitutes about 20% of the total lipid composition. It is essential for the optimal function of numerous enzymes that are involved in mitochondrial energy metabolism (Wikipedia). Cardiolipin biosynthesis occurs mainly in the mitochondria, but there also exists an alternative synthesis route for CDP-diacylglycerol that takes place in the endoplasmic reticulum. This second route may supplement this pathway. All membrane-localized enzymes are coloured dark green in the image. First, dihydroxyacetone phosphate (or glycerone phosphate) from glycolysis is used by the cytosolic enzyme glycerol-3-phosphate dehydrogenase [NAD(+)] to synthesize sn-glycerol 3-phosphate. Second, the mitochondrial outer membrane enzyme glycerol-3-phosphate acyltransferase esterifies an acyl-group to the sn-1 position of sn-glycerol 3-phosphate to form 1-acyl-sn-glycerol 3-phosphate (lysophosphatidic acid or LPA). Third, the enzyme 1-acyl-sn-glycerol-3-phosphate acyltransferase converts LPA into phosphatidic acid (PA or 1,2-diacyl-sn-glycerol 3-phosphate) by esterifying an acyl-group to the sn-2 position of the glycerol backbone. PA is then transferred to the inner mitochondrial membrane to continue cardiolipin synthesis. Fourth, magnesium-dependent phosphatidate cytidylyltransferase catalyzes the conversion of PA into CDP-diacylglycerol. Fifth, CDP-diacylglycerol--glycerol-3-phosphate 3-phosphatidyltransferase synthesizes phosphatidylglycerophosphate (PGP). Sixth, phosphatidylglycerophosphatase and protein-tyrosine phosphatase dephosphorylates PGP to form phosphatidylglycerol (PG). Last, cardiolipin synthase catalyzes the synthesis of cardiolipin by transferring a phosphatidyl group from a second CDP-diacylglycerol to PG. It requires a divalent metal cation cofactor.

Reactions among these elements:
1. Dihydroxyacetone phosphate + NADH => Glycerol 3-phosphate + NAD; enzyme: Glycerol-3-phosphate dehydrogenase [NAD(+)], cytoplasmic (GPD1)
2. CDP-DG(15:0/15:0) + Glycerol 3-phosphate => PGP(15:0/15:0) + Cytidine monophosphate; enzyme: CDP-diacylglycerol--glycerol-3-phosphate 3-phosphatidyltransferase, mitochondrial

Proteins:
Glycerol-3-phosphate dehydrogenase [NAD(+)], cytoplasmic (GPD1, P21695); 1-Acyl-sn-glycerol-3-phosphate acyltransferase epsilon (AGPAT5, Q9NUQ2); Phosphatidate cytidylyltransferase 2 (CDS2, O95674); CDP-diacylglycerol--glycerol-3-phosphate 3-phosphatidyltransferase, mitochondrial (PGS1, Q32NB8); Phosphatidylglycerophosphatase and protein-tyrosine phosphatase 1 (PTPMT1, Q8WUK0); Cardiolipin synthase (CRLS1, Q9UJA2); Glycerol-3-phosphate acyltransferase

Genes in the diagram:
GPAM

Metabolites:
CDP-DG(15:0/15:0); Coenzyme A; Cytidine monophosphate; Cytidine triphosphate; Dihydroxyacetone phosphate; Glycerol 3-phosphate; Hydrogen Ion; LysoPA(15:0/0:0); NAD; NADH; Oleoyl-CoA; PA(15:0/15:0); PG(16:0/16:0); PGP(15:0/15:0); Phosphate; Pyrophosphate; Tetradecanoyl-CoA ; Water

References:
PMID 16678169, PMID 21173190, PMID 22409430, PMID 18238778, PMID 24549054, PMID 7772607, PMID 14702039, PMID 17974005